Pathway: Carbon metabolism - Zophobihabitans entericus
KEGG pathway orb01200
Organism: Zophobihabitans entericus (Prokaryotes > Bacteria > other Gammaproteobacteria > Zophobihabitans)
Genes are placed on KEGG's reference pathway by orthology. The organism may not use every step.
Class: Pathway map

Carbon metabolism is the most basic aspect of life. This map presents an overall view of central carbon metabolism, where the number of carbons is shown for each compound denoted by a circle, excluding a cofactor (CoA, CoM, THF, or THMPT) that is replaced by an asterisk. The map contains carbon utilization pathways of glycolysis (map00010), pentose phosphate pathway (map00030), and citrate cycle (map00020), and six known carbon fixation pathways (map00710 and map00720) as well as some pathways of methane metabolism (map00680). The six carbon fixation pathways are: (1) reductive pentose phosphate cycle (Calvin cycle) in plants and cyanobacteria that perform oxygenic photosynthesis, (2) reductive citrate cycle in photosynthetic green sulfur bacteria and some chemolithoautotrophs, (3) 3-hydroxypropionate bi-cycle in photosynthetic green nonsulfur bacteria, two variants of 4-hydroxybutyrate pathways in Crenarchaeota called (4) hydroxypropionate-hydroxybutyrate cycle and (5) dicarboxylate-hydroxybutyrate cycle, and (6) reductive acetyl-CoA pathway in methanogenic bacteria.

Pentose phosphate pathway (Pentose phosphate cycle) (module M00004, complete in this genome)
(1) beta-D-Glucose 6-phosphate => D-Glucono-1,5-lactone 6-phosphate. beta-D-Glucose 6-phosphate + NADP+ <=> D-Glucono-1,5-lactone 6-phosphate + NADPH + H+ (R02736, EC 1.1.1.363, 1.1.1.49). Catalysed by glucose-6-phosphate 1-dehydrogenase: zwf (IPMB12_04205). Alternatively: beta-D-Glucose 6-phosphate + NAD+ <=> D-Glucono-1,5-lactone 6-phosphate + NADH + H+ (R10907, EC 1.1.1.363). Catalysed by glucose-6-phosphate 1-dehydrogenase: zwf.
(2) D-Glucono-1,5-lactone 6-phosphate => 6-Phospho-D-gluconate. D-Glucono-1,5-lactone 6-phosphate + H2O <=> 6-Phospho-D-gluconate (R02035, EC 3.1.1.31). Catalysed by 6-phosphogluconolactonase: pgl (IPMB12_04200); 6-phosphogluconolactonase: IPMB12_02675.
(3) 6-Phospho-D-gluconate => D-Ribulose 5-phosphate. 6-Phospho-D-gluconate + NADP+ <=> D-Ribulose 5-phosphate + CO2 + NADPH + H+ (R01528, EC 1.1.1.44). Catalysed by 6-phosphogluconate dehydrogenase: gndA (IPMB12_05075). Alternatively: 6-Phospho-D-gluconate + NAD+ <=> D-Ribulose 5-phosphate + CO2 + NADH + H+ (R10221, EC 1.1.1.343). Catalysed by 6-phosphogluconate dehydrogenase: gndA.
(4) D-Ribulose 5-phosphate <=> D-Xylulose 5-phosphate (R01529, EC 5.1.3.1). Catalysed by ribulose-phosphate 3-epimerase: IPMB12_02110, rpe (IPMB12_02245).
(5) From the product of step 3: D-Ribulose 5-phosphate <=> D-Ribose 5-phosphate. D-Ribose 5-phosphate <=> D-Ribulose 5-phosphate (R01056, EC 5.3.1.6). Catalysed by ribose 5-phosphate isomerase A: rpiA (IPMB12_01640); ribose 5-phosphate isomerase B: rpiB (IPMB12_07395).
(6) D-Ribose 5-phosphate + D-Xylulose 5-phosphate <=> Sedoheptulose 7-phosphate + D-Glyceraldehyde 3-phosphate. Sedoheptulose 7-phosphate + D-Glyceraldehyde 3-phosphate <=> D-Ribose 5-phosphate + D-Xylulose 5-phosphate (R01641, EC 2.2.1.1). Catalysed by transketolase: tkt (IPMB12_04750), IPMB12_06500, IPMB12_06505.
(7) Sedoheptulose 7-phosphate + D-Glyceraldehyde 3-phosphate <=> D-Erythrose 4-phosphate + D-Fructose 6-phosphate (R08575, EC 2.2.1.2). Catalysed by transaldolase: tal (IPMB12_04745), tal (IPMB12_07390).
(8) D-Erythrose 4-phosphate + D-Xylulose 5-phosphate <=> D-Fructose 6-phosphate + D-Glyceraldehyde 3-phosphate. D-Fructose 6-phosphate + D-Glyceraldehyde 3-phosphate <=> D-Erythrose 4-phosphate + D-Xylulose 5-phosphate (R01067, EC 2.2.1.1). Catalysed by transketolase: tkt, IPMB12_06500, IPMB12_06505.
(9) D-Fructose 6-phosphate <=> alpha-D-Glucose 6-phosphate. alpha-D-Glucose 6-phosphate <=> D-Fructose 6-phosphate (R13199, EC 5.3.1.9). Catalysed by glucose-6-phosphate isomerase: pgi (IPMB12_01340).
(10) alpha-D-Glucose 6-phosphate <=> beta-D-Glucose 6-phosphate (R02739, EC 5.3.1.9). Catalysed by glucose-6-phosphate isomerase: pgi.

Glycolysis, core module involving three-carbon compounds (module M00002, complete in this genome)
(1) Glycerone phosphate <=> D-Glyceraldehyde 3-phosphate. D-Glyceraldehyde 3-phosphate <=> Glycerone phosphate (R01015, EC 5.3.1.1). Catalysed by triosephosphate isomerase (TIM): tpiA (IPMB12_05920).
(2) D-Glyceraldehyde 3-phosphate <=> 3-Phospho-D-glyceroyl phosphate. D-Glyceraldehyde 3-phosphate + Orthophosphate + NAD+ <=> 3-Phospho-D-glyceroyl phosphate + NADH + H+ (R01061, EC 1.2.1.12). Catalysed by glyceraldehyde 3-phosphate dehydrogenase (phosphorylating): gap (IPMB12_05545).
(3) 3-Phospho-D-glyceroyl phosphate <=> 3-Phospho-D-glycerate. ATP + 3-Phospho-D-glycerate <=> ADP + 3-Phospho-D-glyceroyl phosphate (R01512, EC 2.7.2.3). Catalysed by phosphoglycerate kinase: pgk (IPMB12_03005).
(4) 3-Phospho-D-glycerate <=> 2-Phospho-D-glycerate. 2-Phospho-D-glycerate <=> 3-Phospho-D-glycerate (R01518, EC 5.4.2.11, 5.4.2.12). Catalysed by 2,3-bisphosphoglycerate-dependent phosphoglycerate mutase: gpmA (IPMB12_07630); 2,3-bisphosphoglycerate-independent phosphoglycerate mutase: gpmM (IPMB12_00300).
(5) 2-Phospho-D-glycerate <=> Phosphoenolpyruvate. 2-Phospho-D-glycerate <=> Phosphoenolpyruvate + H2O (R00658, EC 4.2.1.11). Catalysed by enolase 1/2/3: eno (IPMB12_07730).
(6) Phosphoenolpyruvate => Pyruvate. ATP + Pyruvate <=> ADP + Phosphoenolpyruvate (R00200, EC 2.7.1.40). Catalysed by pyruvate kinase: pykF (IPMB12_10595).

Formaldehyde assimilation, ribulose monophosphate pathway (module M00345, complete in this genome)
(1) D-Ribulose 5-phosphate + Formaldehyde <=> D-arabino-Hex-3-ulose 6-phosphate (R05338, EC 4.1.2.43). Catalysed by 3-hexulose-6-phosphate synthase: hxlA (IPMB12_08420).
(2) D-arabino-Hex-3-ulose 6-phosphate <=> D-Fructose 6-phosphate (R05339, EC 5.3.1.27). Catalysed by 6-phospho-3-hexuloisomerase: IPMB12_02090, hxlB (IPMB12_08425).
(3) D-Fructose 6-phosphate => D-Fructose 1,6-bisphosphate. ATP + D-Fructose 6-phosphate <=> ADP + D-Fructose 1,6-bisphosphate (R00756, EC 2.7.1.11). Catalysed by 6-phosphofructokinase 1: pfkA (IPMB12_00490).
(4) D-Fructose 1,6-bisphosphate <=> D-Glyceraldehyde 3-phosphate. D-Fructose 1,6-bisphosphate <=> Glycerone phosphate + D-Glyceraldehyde 3-phosphate (R01068, EC 4.1.2.13). Catalysed by fructose-bisphosphate aldolase, class II: fbaA (IPMB12_03010).

Entner-Doudoroff pathway, glucose-6P => glyceraldehyde-3P + pyruvate (module M00008, complete in this genome)
(1) beta-D-Glucose 6-phosphate => D-Glucono-1,5-lactone 6-phosphate. Reaction R02736 (zwf), as in step 1 of module M00004.
(2) D-Glucono-1,5-lactone 6-phosphate => 6-Phospho-D-gluconate. Reaction R02035 (pgl, IPMB12_02675), as in step 2 of module M00004.
(3) 6-Phospho-D-gluconate => 2-Dehydro-3-deoxy-6-phospho-D-gluconate. 6-Phospho-D-gluconate <=> 2-Dehydro-3-deoxy-6-phospho-D-gluconate + H2O (R02036, EC 4.2.1.12). Catalysed by phosphogluconate dehydratase: IPMB12_11215.
(4) 2-Dehydro-3-deoxy-6-phospho-D-gluconate <=> D-Glyceraldehyde 3-phosphate + Pyruvate (R05605, EC 4.1.2.14). Catalysed by 2-dehydro-3-deoxyphosphogluconate aldolase / (4S)-4-hydroxy-2-oxoglutarate aldolase: IPMB12_05125, IPMB12_11205.

Serine biosynthesis, glycerate-3P => serine (module M00020, complete in this genome)
(1) 3-Phospho-D-glycerate => 3-Phosphonooxypyruvate. 3-Phospho-D-glycerate + NAD+ <=> 3-Phosphonooxypyruvate + NADH + H+ (R01513, EC 1.1.1.95). Catalysed by D-3-phosphoglycerate dehydrogenase / 2-oxoglutarate reductase: IPMB12_01040, serA (IPMB12_01635), IPMB12_09980.
(2) 3-Phosphonooxypyruvate => O-Phospho-L-serine. O-Phospho-L-serine + 2-Oxoglutarate <=> 3-Phosphonooxypyruvate + L-Glutamate (R04173, EC 2.6.1.52). Catalysed by phosphoserine aminotransferase: serC (IPMB12_08180).
(3) O-Phospho-L-serine => L-Serine. O-Phospho-L-serine + H2O <=> L-Serine + Orthophosphate (R00582, EC 3.1.3.3). Catalysed by phosphoserine phosphatase: serB (IPMB12_03400).

Citrate cycle, first carbon oxidation, oxaloacetate => 2-oxoglutarate (module M00010, complete in this genome)
(1) Oxaloacetate + Acetyl-CoA <=> Citrate. Citrate + CoA <=> Acetyl-CoA + H2O + Oxaloacetate (R00351, EC 2.3.3.5). Catalysed by 2-methylcitrate synthase: IPMB12_07865.
(2) Citrate => Isocitrate. Citrate <=> cis-Aconitate + H2O (R01325, EC 4.2.1.3). Catalysed by aconitate hydratase A / 2-methylisocitrate dehydratase: IPMB12_07855. Then: Isocitrate <=> cis-Aconitate + H2O (R01900, EC 4.2.1.3). Catalysed by aconitate hydratase A / 2-methylisocitrate dehydratase: IPMB12_07855. Alternatively: Citrate <=> Isocitrate (R01324, EC 4.2.1.3). Catalysed by aconitate hydratase A / 2-methylisocitrate dehydratase: IPMB12_07855.
(3) Isocitrate => 2-Oxoglutarate. Isocitrate + NADP+ <=> Oxalosuccinate + NADPH + H+ (R01899, EC 1.1.1.42). Catalysed by isocitrate dehydrogenase: icd (IPMB12_07860). Then: Oxalosuccinate <=> 2-Oxoglutarate + CO2 (R00268, EC 1.1.1.42). Catalysed by isocitrate dehydrogenase: icd. Alternatively: Isocitrate + NADP+ <=> 2-Oxoglutarate + CO2 + NADPH + H+ (R00267, EC 1.1.1.42). Catalysed by isocitrate dehydrogenase: icd.

Pyruvate oxidation, pyruvate => acetyl-CoA (module M00307, complete in this genome)
(1) Pyruvate + Thiamin diphosphate => 2-(alpha-Hydroxyethyl)thiamine diphosphate. Pyruvate + Thiamin diphosphate <=> 2-(alpha-Hydroxyethyl)thiamine diphosphate + CO2 (R00014, EC 1.2.4.1). Catalysed by pyruvate dehydrogenase E1 component: aceE (IPMB12_08775).
(2) 2-(alpha-Hydroxyethyl)thiamine diphosphate + Enzyme N6-(lipoyl)lysine <=> [Dihydrolipoyllysine-residue acetyltransferase] S-acetyldihydrolipoyllysine + Thiamin diphosphate (R03270, EC 1.2.4.1). Catalysed by pyruvate dehydrogenase E1 component: aceE.
(3) [Dihydrolipoyllysine-residue acetyltransferase] S-acetyldihydrolipoyllysine => Acetyl-CoA + Enzyme N6-(dihydrolipoyl)lysine. Acetyl-CoA + Enzyme N6-(dihydrolipoyl)lysine <=> CoA + [Dihydrolipoyllysine-residue acetyltransferase] S-acetyldihydrolipoyllysine (R02569, EC 2.3.1.12). Catalysed by pyruvate dehydrogenase E2 component (dihydrolipoyllysine-residue acetyltransferase): IPMB12_02070, aceF (IPMB12_08780).
* Alternative to steps 1-3: Pyruvate => Acetyl-CoA. Pyruvate + CoA + NAD+ <=> Acetyl-CoA + CO2 + NADH + H+ (R00209, EC 1.2.1.104). Catalysed by pyruvate dehydrogenase E1 component: aceE; dihydrolipoyl dehydrogenase: lpdA (IPMB12_02075), lpdA (IPMB12_08785); pyruvate dehydrogenase E2 component (dihydrolipoyllysine-residue acetyltransferase): IPMB12_02070, aceF. Alternatively: 2 Reduced ferredoxin + Acetyl-CoA + CO2 + 2 H+ <=> 2 Oxidized ferredoxin + Pyruvate + CoA (R01196, EC 1.2.7.1). Catalysed by pyruvate-ferredoxin/flavodoxin oxidoreductase: nifJ (IPMB12_10005). Alternatively: Pyruvate + CoA + Oxidized flavodoxin <=> Acetyl-CoA + CO2 + Reduced flavodoxin (R10866, EC 1.2.8.1). Catalysed by pyruvate-ferredoxin/flavodoxin oxidoreductase: nifJ.
(4) Enzyme N6-(dihydrolipoyl)lysine => Enzyme N6-(lipoyl)lysine. Enzyme N6-(dihydrolipoyl)lysine + NAD+ <=> Enzyme N6-(lipoyl)lysine + NADH + H+ (R07618, EC 1.8.1.4). Catalysed by dihydrolipoyl dehydrogenase: lpdA.

Cysteine biosynthesis, serine => cysteine (module M00021, complete in this genome)
(1) L-Serine => O-Acetyl-L-serine. L-Serine + Acetyl-CoA <=> O-Acetyl-L-serine + CoA (R00586, EC 2.3.1.30). Catalysed by serine O-acetyltransferase: cysE (IPMB12_00615).
(2) O-Acetyl-L-serine + Hydrogen sulfide => L-Cysteine. O-Acetyl-L-serine + Hydrogen sulfide <=> L-Cysteine + Acetate (R00897, EC 2.5.1.47). Catalysed by cysteine synthase: cysK (IPMB12_06310).

Phosphate acetyltransferase-acetate kinase pathway, acetyl-CoA => acetate (module M00579, complete in this genome)
(1) Acetyl-CoA <=> Acetyl phosphate. Acetyl-CoA + Orthophosphate <=> CoA + Acetyl phosphate (R00230, EC 2.3.1.8). Catalysed by phosphate acetyltransferase: pta (IPMB12_06330).
(2) Acetyl phosphate <=> Acetate. ATP + Acetate <=> ADP + Acetyl phosphate (R00315, EC 2.7.2.1). Catalysed by acetate kinase: IPMB12_06325.

Reductive pentose phosphate cycle (Calvin cycle) (module M00165, partly present)
(1) CO2 + D-Ribulose 1,5-bisphosphate => 3-Phospho-D-glycerate. Reaction R00024. No gene is listed for this step.
(2) 3-Phospho-D-glycerate <=> 3-Phospho-D-glyceroyl phosphate. Reaction R01512 (pgk), as in step 3 of module M00002.
(3) 3-Phospho-D-glyceroyl phosphate <=> D-Glyceraldehyde 3-phosphate. Reaction R01061 (gap), as in step 2 of module M00002.
(4) D-Glyceraldehyde 3-phosphate <=> Glycerone phosphate. Reaction R01015 (tpiA), as in step 1 of module M00002.
(5) D-Glyceraldehyde 3-phosphate + Glycerone phosphate <=> D-Fructose 1,6-bisphosphate. Reaction R01068 (fbaA), as in step 4 of module M00345.
(6) D-Fructose 1,6-bisphosphate => D-Fructose 6-phosphate. D-Fructose 1,6-bisphosphate + H2O <=> D-Fructose 6-phosphate + Orthophosphate (R00762, EC 3.1.3.11). Catalysed by fructose-1,6-bisphosphatase I: fbp (IPMB12_09670).
(7) D-Fructose 6-phosphate + D-Glyceraldehyde 3-phosphate <=> D-Erythrose 4-phosphate + D-Xylulose 5-phosphate. Reaction R01067 (tkt, IPMB12_06500, IPMB12_06505), as in step 8 of module M00004.
(8) D-Erythrose 4-phosphate + Glycerone phosphate => Sedoheptulose 1,7-bisphosphate. Sedoheptulose 1,7-bisphosphate <=> Glycerone phosphate + D-Erythrose 4-phosphate (R01829, EC 4.1.2.13). Catalysed by fructose-bisphosphate aldolase, class II: fbaA.
(9) From the product of step 7: D-Erythrose 4-phosphate + D-Fructose 6-phosphate <=> Sedoheptulose 7-phosphate + D-Glyceraldehyde 3-phosphate. Reaction R08575 (tal), as in step 7 of module M00004.
(10) From the product of step 8: Sedoheptulose 1,7-bisphosphate => Sedoheptulose 7-phosphate. Reaction R01845. No gene is listed for this step.
(11) Sedoheptulose 7-phosphate + D-Glyceraldehyde 3-phosphate <=> D-Ribose 5-phosphate + D-Xylulose 5-phosphate. Reaction R01641 (tkt, IPMB12_06500, IPMB12_06505), as in step 6 of module M00004.
(12) D-Ribose 5-phosphate <=> D-Ribulose 5-phosphate. Reaction R01056 (rpiA, rpiB), as in step 5 of module M00004.
(13) From the product of step 11: D-Xylulose 5-phosphate <=> D-Ribulose 5-phosphate. Reaction R01529 (IPMB12_02110, rpe), as in step 4 of module M00004.
(14) D-Ribulose 5-phosphate => D-Ribulose 1,5-bisphosphate. Reaction R01523. No gene is listed for this step.

Reductive citrate cycle (Arnon-Buchanan cycle) (module M00173, partly present)
(1) Acetyl-CoA <=> Pyruvate. Reaction R01196 (nifJ), as in the alternative to steps 1-3 of module M00307. Alternatively: Reaction R10866 (nifJ), as in the alternative to steps 1-3 of module M00307.
(2) Pyruvate => Phosphoenolpyruvate. ATP + Pyruvate + H2O <=> AMP + Phosphoenolpyruvate + Orthophosphate (R00199, EC 2.7.9.2). Catalysed by pyruvate, water dikinase: ppsA (IPMB12_04800).
(3) Phosphoenolpyruvate => Oxaloacetate. Orthophosphate + Oxaloacetate <=> H2O + Phosphoenolpyruvate + CO2 (R00345, EC 4.1.1.31). Catalysed by phosphoenolpyruvate carboxylase: ppc (IPMB12_00965).
(4) Oxaloacetate <=> (S)-Malate. Reaction R00342. No gene is listed for this step.
(5) (S)-Malate <=> Fumarate. (S)-Malate <=> Fumarate + H2O (R01082, EC 4.2.1.2). Catalysed by fumarate hydratase, class I: IPMB12_09130.
(6) Fumarate <=> Succinate. Quinone + Succinate <=> Hydroquinone + Fumarate (R02164, EC 1.3.5.1). Catalysed by succinate dehydrogenase flavoprotein subunit: frdA (IPMB12_03215); succinate dehydrogenase iron-sulfur subunit: IPMB12_03220; succinate dehydrogenase subunit C: IPMB12_03225; succinate dehydrogenase subunit D: IPMB12_03230.
(7) Succinate <=> Succinyl-CoA. ATP + Succinate + CoA <=> ADP + Orthophosphate + Succinyl-CoA (R00405, EC 6.2.1.5). Catalysed by succinyl-CoA synthetase alpha subunit: sucD (IPMB12_07950); succinyl-CoA synthetase beta subunit: sucC (IPMB12_07945).
(8) Succinyl-CoA <=> 2-Oxoglutarate. Reaction R01197. No gene is listed for this step.
(9) 2-Oxoglutarate <=> Isocitrate. Reaction R00267 (icd), as in step 3 of module M00010.
(10) Isocitrate => cis-Aconitate. Reaction R01900 (IPMB12_07855), as in step 2 of module M00010.
(11) cis-Aconitate => Citrate. Reaction R01325 (IPMB12_07855), as in step 2 of module M00010.
(12) Citrate => (3S)-Citryl-CoA. Reaction R01322. No gene is listed for this step.
(13) (3S)-Citryl-CoA => Oxaloacetate + Acetyl-CoA. Reaction R00354. No gene is listed for this step.

Further reactions
* Acetyl-CoA => Malonyl-CoA. ATP + Acetyl-CoA + HCO3- <=> ADP + Orthophosphate + Malonyl-CoA (R00742, EC 6.4.1.2). Catalysed by acetyl-CoA carboxylase, biotin carboxylase subunit: accC (IPMB12_02910); acetyl-CoA carboxylase carboxyl transferase subunit alpha: accA (IPMB12_01100); acetyl-CoA carboxylase carboxyl transferase subunit beta: accD (IPMB12_02405); acetyl-CoA carboxylase biotin carboxyl carrier protein: accB (IPMB12_02915).
* Acetoacetyl-CoA <=> Acetyl-CoA. 2 Acetyl-CoA <=> CoA + Acetoacetyl-CoA (R00238, EC 2.3.1.9). Catalysed by acetyl-CoA C-acetyltransferase: IPMB12_10325.
* Hydrogen peroxide => Oxygen. 2 Hydrogen peroxide <=> Oxygen + 2 H2O (R00009, EC 1.11.1.6). Catalysed by catalase: IPMB12_10175.
* Glycine => L-Serine. 5,10-Methylenetetrahydrofolate + Glycine + H2O <=> Tetrahydrofolate + L-Serine (R00945, EC 2.1.2.1). Catalysed by glycine hydroxymethyltransferase: IPMB12_03715.
* Hydroxypyruvate => D-Glycerate. D-Glycerate + NAD+ <=> Hydroxypyruvate + NADH + H+ (R01388, EC 1.1.1.29). Catalysed by glycerate dehydrogenase: IPMB12_11705.
* Glycine => Ammonia. Glycine + Tetrahydrofolate + NAD+ <=> 5,10-Methylenetetrahydrofolate + Ammonia + CO2 + NADH + H+ (R01221, EC 1.4.1.27). Catalysed by dihydrolipoyl dehydrogenase: lpdA.
* (S)-Malate <=> Pyruvate. (S)-Malate + NAD+ <=> Pyruvate + CO2 + NADH + H+ (R00214, EC 1.1.1.38). Catalysed by malate dehydrogenase (oxaloacetate-decarboxylating): IPMB12_06365.
* CO2 => Formate. CO2 + Hydrogen <=> Formate (R12754, EC 1.17.98.5). Catalysed by formate dehydrogenase (hydrogenase) / hydrogen-dependent carbon dioxide reductase: fdhF (IPMB12_03190).
* Formate + Tetrahydrofolate => 10-Formyltetrahydrofolate. Tetrahydrofolate + Formate + ATP <=> ADP + Orthophosphate + 10-Formyltetrahydrofolate (R00943, EC 6.3.4.3). Catalysed by formate--tetrahydrofolate ligase: IPMB12_00525.
* 10-Formyltetrahydrofolate => 5,10-Methenyltetrahydrofolate. 5,10-Methenyltetrahydrofolate + H2O <=> 10-Formyltetrahydrofolate + H+ (R01655, EC 3.5.4.9). Catalysed by methylenetetrahydrofolate dehydrogenase (NADP+) / methenyltetrahydrofolate cyclohydrolase: folD (IPMB12_08640).
* 5,10-Methenyltetrahydrofolate => 5,10-Methylenetetrahydrofolate. 5,10-Methylenetetrahydrofolate + NADP+ <=> 5,10-Methenyltetrahydrofolate + NADPH (R01220, EC 1.5.1.5). Catalysed by methylenetetrahydrofolate dehydrogenase (NADP+) / methenyltetrahydrofolate cyclohydrolase: folD.
* 5,10-Methylenetetrahydrofolate => 5-Methyltetrahydrofolate. 5-Methyltetrahydrofolate + NAD+ <=> 5,10-Methylenetetrahydrofolate + NADH + H+ (R07168, EC 1.5.1.54). Catalysed by methylenetetrahydrofolate reductase (NADH): metF (IPMB12_02460).
* 2-Dehydro-3-deoxy-D-gluconate => 2-Dehydro-3-deoxy-6-phospho-D-gluconate. ATP + 2-Dehydro-3-deoxy-D-gluconate <=> ADP + 2-Dehydro-3-deoxy-6-phospho-D-gluconate (R01541, EC 2.7.1.45). Catalysed by 2-dehydro-3-deoxygluconokinase: IPMB12_04435, IPMB12_08735.
* Dihydrolipoylprotein => Lipoylprotein. Dihydrolipoylprotein + NAD+ <=> Lipoylprotein + NADH + H+ (R03815, EC 1.8.1.4). Catalysed by dihydrolipoyl dehydrogenase: lpdA.
* D-Ribose 5-phosphate <=> 5-Phospho-alpha-D-ribose 1-diphosphate. ATP + D-Ribose 5-phosphate <=> AMP + 5-Phospho-alpha-D-ribose 1-diphosphate (R01049, EC 2.7.6.1). Catalysed by ribose-phosphate pyrophosphokinase: IPMB12_05135.
* (Z)-But-2-ene-1,2,3-tricarboxylate <=> (2S,3R)-3-Hydroxybutane-1,2,3-tricarboxylate. (2S,3R)-3-Hydroxybutane-1,2,3-tricarboxylate <=> (Z)-But-2-ene-1,2,3-tricarboxylate + H2O (R04425, EC 4.2.1.99). Catalysed by aconitate hydratase A / 2-methylisocitrate dehydratase: IPMB12_07855.
* Crotonoyl-CoA => Butanoyl-CoA. Butanoyl-CoA + NAD+ <=> Crotonoyl-CoA + NADH + H+ (R01171, EC 1.3.1.44). Catalysed by enoyl-[acyl-carrier protein] reductase / trans-2-enoyl-CoA reductase (NAD+): IPMB12_03910.
* 2-Oxoglutarate => Succinyl-CoA. 2-Oxoglutarate + CoA + NAD+ <=> Succinyl-CoA + CO2 + NADH + H+ (R08549, EC 1.2.1.105). Catalysed by dihydrolipoyl dehydrogenase: lpdA.
* alpha-D-Glucose 6-phosphate <=> beta-D-Fructose 6-phosphate (R02740, EC 5.3.1.9). Catalysed by glucose-6-phosphate isomerase: pgi.
* L-Serine => Ammonia + Pyruvate. L-Serine <=> Pyruvate + Ammonia (R00220, EC 4.3.1.17, 4.3.1.19). Catalysed by L-serine dehydratase: IPMB12_01275, IPMB12_03540, IPMB12_07615; threonine dehydratase: ilvA (IPMB12_09630).
* Ammonia => Carbamoyl phosphate. ATP + Ammonia + HCO3- <=> ADP + Carbamoyl phosphate + H2O (R00150, EC 2.7.2.2). Catalysed by carbamate kinase: IPMB12_01925.
* Formate => CO2. Formate + NAD+ <=> H+ + CO2 + NADH (R00519, EC 1.17.1.9). Catalysed by formate dehydrogenase major subunit: fdnG (IPMB12_11715).
* D-Gluconic acid => 6-Phospho-D-gluconate. ATP + D-Gluconic acid <=> ADP + 6-Phospho-D-gluconate (R01737, EC 2.7.1.12). Catalysed by gluconokinase: IPMB12_01900.

Modules complete in this genome
* Serine biosynthesis, glycerate-3P => serine (M00020)
* Cysteine biosynthesis, serine => cysteine (M00021)
* Formaldehyde assimilation, ribulose monophosphate pathway (M00345)
* Citrate cycle, first carbon oxidation, oxaloacetate => 2-oxoglutarate (M00010)
* Glycolysis, core module involving three-carbon compounds (M00002)
* Pentose phosphate pathway (Pentose phosphate cycle) (M00004)
* PRPP biosynthesis, ribose-5P => PRPP (M00005)
* Pentose phosphate pathway, oxidative phase, glucose-6P => ribulose-5P (M00006)
* Pentose phosphate pathway, non-oxidative phase, fructose-6P => ribose-5P (M00007)
* Entner-Doudoroff pathway, glucose-6P => glyceraldehyde-3P + pyruvate (M00008)
* Phosphate acetyltransferase-acetate kinase pathway, acetyl-CoA => acetate (M00579)
* Pentose phosphate pathway, archaea, fructose-6P => ribose-5P (M00580)
* Pyruvate oxidation, pyruvate => acetyl-CoA (M00307)
